Pentose phosphate pathway in Chlamydia trachomatis L2b/Ams1
Subsystem of Path2Models BMID000000142068, a genome-scale metabolic model of Chlamydia trachomatis L2b/Ams1. It holds 15 reactions and 19 genes.
The model assigns no subsystems; reactions are grouped by the KEGG pathway of their KEGG reaction, so a group may be only a fragment of its pathway. Arrows are two-way because the pipeline did not curate directions.

1. ATP:D-fructose-6-phosphate 1-phosphotransferase (MNXR39694_i), EC 2.7.1.11
   H(+) + D-fructofuranose 1,6-bisphosphate(4-) + ADP ⇌ ATP + beta-D-fructofuranose 6-phosphate(2-)  (intracellular)
   Genes: L2BAMS1_00206
   KEGG R00756, R04779

2. alpha-D-Glucose 6-phosphate ketol-isomerase (MNXR35757_i), EC 5.3.1.9
   beta-D-fructofuranose 6-phosphate(2-) ⇌ alpha-D-glucose 6-phosphate(2-)  (intracellular)
   Genes: L2BAMS1_00391 or MetaCyc_GJU4_399_MONOMER
   KEGG R02740

3. alpha-D-Glucose 6-phosphate ketol-isomerase (MNXR6501_i), EC 5.1.3.15, 5.3.1.9
   alpha-D-glucose 6-phosphate(2-) ⇌ beta-D-glucose 6-phosphate(2-)  (intracellular)
   Genes: L2BAMS1_00391
   KEGG R02739

4. D-glucose-6-phosphate:NADP+ 1-oxidoreductase (MNXR2456_i), EC 1.1.1.49
   H(+) + 6-O-phosphono-D-glucono-1,5-lactone + NADPH ⇌ NADP(+) + beta-D-glucose 6-phosphate(2-)  (intracellular)
   Genes: L2BAMS1_00186 or MetaCyc_GJU4_194_MONOMER
   KEGG R00835, R02736

5. 6-phospho-D-gluconate:NADP+ 2-oxidoreductase (decarboxylating) (MNXR2793_i), EC 1.1.1.-, 1.1.1.44
   CO(2) + D-ribulose 5-phosphate(2-) + NADPH ⇌ 6-phosphonatooxy-D-gluconate + NADP(+)  (intracellular)
   Genes: L2BAMS1_00066 or MetaCyc_GJU4_67_MONOMER
   KEGG R01528

6. 6-Phospho-D-glucono-1,5-lactone lactonohydrolase (MNXR4190_i), EC 3.1.1.31
   H2O + 6-O-phosphono-D-glucono-1,5-lactone ⇌ H(+) + 6-phosphonatooxy-D-gluconate  (intracellular)
   Genes: L2BAMS1_00187 or MetaCyc_GJU4_195_MONOMER
   KEGG R02035

7. D-glyceraldehyde 3-phosphate:NADP+ oxidoreductase (MNXR6972_i), EC 1.2.1.9
   H2O + NADP(+) + D-glyceraldehyde 3-phosphate ⇌ 2 H(+) + 3-phospho-D-glycerate + NADPH  (intracellular)
   Genes: MetaCyc_GJU4_536_MONOMER
   KEGG R01058

8. D-Fructose 6-phosphate:D-glyceraldehyde-3-phosphate glycolaldehyde transferase (MNXR35646_i), EC 2.2.1.1
   D-xylulose 5-phosphate(2-) + D-erythrose 4-phosphate(2-) ⇌ D-glyceraldehyde 3-phosphate + beta-D-fructofuranose 6-phosphate(2-)  (intracellular)
   Genes: L2BAMS1_00797 or MetaCyc_GJU4_798_MONOMER
   KEGG R01067, R01830

9. Sedoheptulose-7-phosphate:D-glyceraldehyde-3-phosphate glycolaldehyde transferase (MNXR56324_i), EC 2.2.1.1
   sedoheptulose 7-phosphate(2-) + D-glyceraldehyde 3-phosphate ⇌ D-xylulose 5-phosphate(2-) + D-ribose 5-phosphate  (intracellular)
   Genes: L2BAMS1_00797 or MetaCyc_GJU4_798_MONOMER
   KEGG R01641

10. D-ribose-5-phosphate aldose-ketose-isomerase (MNXR55894_i), EC 5.3.1.20, 5.3.1.6
   D-ribulose 5-phosphate(2-) ⇌ D-ribose 5-phosphate  (intracellular)
   Genes: L2BAMS1_00216 or MetaCyc_GJU4_224_MONOMER
   KEGG R01056

11. D-Ribulose-5-phosphate 3-epimerase (MNXR4653_i), EC 5.1.3.1
   D-xylulose 5-phosphate(2-) ⇌ D-ribulose 5-phosphate(2-)  (intracellular)
   Genes: L2BAMS1_00123 or MetaCyc_GJU4_125_MONOMER
   KEGG R01529

12. sedoheptulose-7-phosphate:D-glyceraldehyde-3-phosphate glyceronetransferase (MNXR35645_i), EC 2.2.1.2
   D-erythrose 4-phosphate(2-) + beta-D-fructofuranose 6-phosphate(2-) ⇌ sedoheptulose 7-phosphate(2-) + D-glyceraldehyde 3-phosphate  (intracellular)
   Genes: L2BAMS1_00318 or MetaCyc_GJU4_327_MONOMER
   KEGG R01827, R08575

13. D-fructose-1,6-bisphosphate D-glyceraldehyde-3-phosphate-lyase (glycerone-phosphate-forming) (MNXR2184_i), EC 4.1.2.13
   D-fructofuranose 1,6-bisphosphate(4-) ⇌ D-glyceraldehyde 3-phosphate + glycerone phosphate  (intracellular)
   Genes: MetaCyc_GJU4_226_MONOMER
   KEGG R01068, R01070

14. D-Fructose-1,6-bisphosphate 1-phosphohydrolase (MNXR39683_i), EC 3.1.3.11
   H2O + D-fructofuranose 1,6-bisphosphate(4-) ⇌ beta-D-fructofuranose 6-phosphate(2-) + phosphate  (intracellular)
   Genes: L2BAMS1_00206
   KEGG R00762, R04780

15. ADP:D-fructose-6-phosphate 1-phosphotransferase (MNXR39702_i), EC 2.7.1.146
   H(+) + AMP + D-fructofuranose 1,6-bisphosphate(4-) ⇌ ADP + beta-D-fructofuranose 6-phosphate(2-)  (intracellular)
   Genes: L2BAMS1_00206
   KEGG R05805, R09084

Genes: L2BAMS1_00206, L2BAMS1_00391, MetaCyc_GJU4_399_MONOMER, L2BAMS1_00797, MetaCyc_GJU4_798_MONOMER, L2BAMS1_00216, MetaCyc_GJU4_224_MONOMER, L2BAMS1_00123, MetaCyc_GJU4_125_MONOMER, L2BAMS1_00066, MetaCyc_GJU4_67_MONOMER, L2BAMS1_00187, MetaCyc_GJU4_195_MONOMER, L2BAMS1_00186, MetaCyc_GJU4_194_MONOMER, L2BAMS1_00318, MetaCyc_GJU4_327_MONOMER, MetaCyc_GJU4_226_MONOMER, MetaCyc_GJU4_536_MONOMER